matlab (sysbiolux/ISB705MetabolicNetworkModeling): Pyruvate metabolism
Organism: Homo sapiens
32 reactions and 42 genes.

1. Acetyl Coenzyme A Hydrolase, EC 3.1.2.1
   H2O + Acetyl Coenzyme A -> H+ + CoA + Acetate  (cytosol)
   Genes: ACOT12
   Evidence: PMID 16951743, 16951744, 6109001
   Note: NCD. measured in rat brain; 78.7 % identical enzyme cloned from human liver cDNA

2. Acetone Monooxygenase
   Oxygen + H+ + NADPH + Acetone -> H2O + NADP+ + Hydroxyacetone  (cytosol)
   Genes: CYP2E1
   Evidence: PMID 1537826, 16037240, 8853285
   Note: stoichiometry described in Thornalley PJ. Gen Pharmacol. 1996 Jun;27(4):565-73. PMID: 8853285 NCD

3. Acetol Monooxygenase
   Oxygen + H+ + NADPH + Hydroxyacetone -> 2 H2O + NADP+ + Methylglyoxal  (cytosol)
   Genes: CYP2E1
   Evidence: PMID 1537826, 16037240, 8853285
   Note: stoichiometry described in Thornalley PJ. Gen Pharmacol. 1996 Jun;27(4):565-73. PMID: 8853285 NCD

4. Aldose Reductase (Methylglyoxal), EC 1.1.1.21
   H+ + NADPH + Methylglyoxal -> NADP+ + Hydroxyacetone  (cytosol)
   Genes: AKR1A1 or AKR7A2 or AKR1A1 or AKR1B1
   Evidence: PMID 12071861, 1537826, 9823300

5. Aldose Reductase (Acetol), EC 1.1.1.21
   H+ + NADPH + Hydroxyacetone -> NADP+ + (S)-Propane-1,2-Diol  (cytosol)
   Genes: AKR1A1 or AKR7A2 or AKR1A1 or AKR1B1
   Evidence: PMID 12071861, 1537826, 9823300

6. Alcohol Dehydrogenase (L-1, 2-Propanediol), EC 1.1.1.1
   NAD+ + (S)-Propane-1,2-Diol -> H+ + NADH + (S)-Lactaldehyde  (cytosol)
   Genes: ADH6 or ADH1B or ADH1B and ADH1A or ADH5 or ADH1C or PTGR3 or ADHFE1 or ADH4 or ADH1A or (ADH1C and ADH1A) or PTGR3 or (ADH1B and ADH1C) or ADH7
   Evidence: PMID 15987839, 2296157

7. Alcohol Dehydrogenase (L-Lactaldehyde), EC 1.1.1.21, 1.1.1.6, 1.1.1.78
   NAD+ + (S)-Lactaldehyde -> H+ + NADH + Methylglyoxal  (cytosol)
   Genes: ADH1C or ADHFE1 or (ADH1C and ADH1A) or ADH4 or ADH6 or PTGR3 or (ADH1B and ADH1A) or ADH5 or ADH1A or ADH1B or PTGR3 or ADH7 or (ADH1B and ADH1C)
   Evidence: PMID 15987839, 2296157

8. 2-Oxopropanal:NADP+ Oxidoreductase, EC 1.2.1.49
   H2O + NADP+ + Methylglyoxal -> 2 H+ + Pyruvate + NADPH  (cytosol)
   Evidence: PMID 20958, 4383524, 4391087, 6014, 7107625, 7107626, 7144586, 7763257, 7993370
   Note: IT added 2 protons (are there really 2 protons produced?)

9. D-Lactate Dehydrogenase, EC 1.1.1.28
   NAD+ + (R)-Lactate <-> H+ + Pyruvate + NADH  (cytosol)
   Genes: LDHD or LDHD
   Evidence: PMID 11955284, 12127981
   Note: See also LDL_L. D-lactate metabolism measured in rat mitochondria; probably depend on D-LDH activity in matrix plus transport activity across mitochondrial membrane; putative human D-LDH cloned ; D-lactate formed in nanomolar concentrations via the methylglyoxal pathway; D- -hydroxy acid dehydrogenase (EC 1.1.99.6)

10. Lactoylglutathione Lyase, EC 4.4.1.5
   Methylglyoxal + Reduced Glutathione -> (R)-S-Lactoylglutathionate  (cytosol)
   Genes: GLO1
   Evidence: PMID 7684374, 8449929

11. D-Lactaldehyde:NAD+ Oxidoreductase (Glutathione-Formylating), EC 1.1.1.1
   NAD+ + (R)-Lactaldehyde + Reduced Glutathione <-> H+ + NADH + (R)-S-Lactoylglutathionate  (cytosol)
   Genes: ADH5
   Note: EC 1.2.1.1 NCD

12. Hydroxyacylglutathione Hydrolase, EC 3.1.2.6
   H2O + (R)-S-Lactoylglutathionate -> H+ + Reduced Glutathione + (R)-Lactate  (cytosol)
   Genes: HAGH or HAGHL or HAGHL
   Evidence: PMID 15117945, 8550579

13. (R)-Lactate:Ferricytochrome-C 2-Oxidoreductase, EC 1.1.2.4
   2 Ferricytochrome C [mitochondrion] + (R)-Lactate [cytosol] -> 2 H+ [cytosol] + Pyruvate [cytosol] + 2 Ferrocytochrome C [mitochondrion]
   Genes: LDHD or CYB5D1

14. Glyoxylate Reductase (NADP+), EC 1.1.1.79, 1.1.1.81
   H+ + NADPH + Methylglyoxal -> NADP+ + (R)-Lactaldehyde  (cytosol)
   Genes: GRHPR

15. Alcohol Dehydrogenase (D-Lactaldehyde), EC 1.1.1.78
   NAD+ + (R)-Lactaldehyde -> H+ + NADH + Methylglyoxal  (cytosol)
   Genes: ADH1C or ADHFE1 or (ADH1C and ADH1A) or ADH4 or ADH6 or PTGR3 or (ADH1B and ADH1A) or ADH5 or ADH1A or ADH1B or PTGR3 or ADH7 or (ADH1B and ADH1C)
   Evidence: PMID 15987839, 2296157

16. Lactaldehyde Dehydrogenase, EC 1.2.1.21
   H2O + NAD+ + (R)-Lactaldehyde -> 2 H+ + NADH + (R)-Lactate  (cytosol)
   Genes: ALDH3A1 or ALDH9A1 or ALDH1A2 or ALDH3A2 or ALDH3B2 or ALDH1A2 or ALDH3B1 or ALDH1A1 or ALDH1A2 or ALDH7A1 or ALDH1A3
   Evidence: PMID 15987839, 2296157, 6487654
   Note: JLR- added irreversible form of LCAD

17. Propane-1, 2-Diol:NADP+ 1-Oxidoreductase, EC 1.1.1.21
   H+ + NADPH + (R)-Lactaldehyde -> NADP+ + (R)-Propane-1,2-Diol  (cytosol)
   Genes: AKR7A2 or AKR1B1 or AKR1A1 or AKR1A1
   Evidence: PMID 12071861, 1537826, 9823300

18. Alcohol Dehydrogenase (D-1, 2-Propanediol), EC 1.1.1.1
   NAD+ + (R)-Propane-1,2-Diol -> H+ + NADH + (R)-Lactaldehyde  (cytosol)
   Genes: ADH4 or PTGR3 or ADH1B or ADH5 or ADH7 or (ADH1B and ADH1A) or ADH1A or ADH6 or ADHFE1 or (ADH1B and ADH1C) or (ADH1C and ADH1A) or PTGR3 or ADH1C
   Evidence: PMID 15987839, 2296157

19. Lactaldehyde Dehydrogenase, EC 1.2.1.21
   H2O + NAD+ + (S)-Lactaldehyde -> 2 H+ + NADH + (S)-Lactate  (cytosol)
   Genes: ALDH3A1 or ALDH9A1 or ALDH1A2 or ALDH3A2 or ALDH3B2 or ALDH1A2 or ALDH3B1 or ALDH1A1 or ALDH1A2 or ALDH7A1 or ALDH1A3
   Evidence: PMID 15987839, 2296157, 6487654
   Note: JLR- added irreversible form of LCAD

20. L-Lactate Dehydrogenase, Cytosolic/Mitochondrial, EC 3.7.1.3
   2 Ferricytochrome C [mitochondrion] + (S)-Lactate [cytosol] -> 2 H+ [cytosol] + Pyruvate [cytosol] + 2 Ferrocytochrome C [mitochondrion]
   Genes: CYB5D1
   Evidence: PMID 18831974
   Note: NCD/TDV. This reaction exists in yeast, but no evidence could be found this exists in humans. However, there may be intramitochondrial lactate dehydrogenase and lactate transport into mitochondria

21. Propane-1, 2-Diol:NAD+ 1-Oxidoreductase, EC 1.1.1.21
   H+ + NADPH + (S)-Lactaldehyde -> NADP+ + (R)-Propane-1,2-Diol  (cytosol)
   Genes: AKR1B1 or AKR1B10

22. Hydroxyacylglutathione Hydrolase, Mitochondrial, EC 3.1.2.6
   H2O + (R)-S-Lactoylglutathionate -> H+ + (R)-Lactate + Reduced Glutathione  (mitochondrion)
   Genes: HAGH
   Evidence: PMID 15117945, 8550579

23. Lactaldehyde Dehydrogenase, Mitochondrial, EC 1.2.1.3
   H2O + NAD+ + (S)-Lactaldehyde -> 2 H+ + NADH + (S)-Lactate  (mitochondrion)
   Genes: ALDH6A1 or ALDH5A1 or ALDH4A1 or ALDH18A1 or ALDH2 or ALDH5A1 or ALDH1B1 or ALDH4A1
   Evidence: PMID 15987839, 2296157, 6487654

24. L-Lactate Dehydrogenase, EC 1.1.1.27
   NAD+ + (S)-Lactate <-> H+ + NADH + Pyruvate  (mitochondrion)
   Genes: LDHA or LDHB or LDHD
   Evidence: PMID 15987839, 9927705
   Note: This follows the convention of L-LACtm Also see LDL_D.

25. Pyruvate Carboxylase, EC 6.4.1.1
   Pyruvate + ATP + Bicarbonate -> H+ + ADP + Orthophosphate + Oxaloacetate  (mitochondrion)
   Genes: PC or PC
   Evidence: PMID 6548474
   Note: TV Metabolism at a glance

26. Malic Enzyme (NAD), Mitochondrial, EC 1.1.1.40
   NAD+ + (S)-Malate -> NADH + CO2 + Pyruvate  (mitochondrion)
   Genes: ME2

27. Malic Enzyme (NADP), EC 1.1.1.40
   NADP+ + (S)-Malate -> Pyruvate + NADPH + CO2  (cytosol)
   Genes: ME1
   Evidence: PMID 1993674

28. Malic Enzyme (NADP), Mitochondrial, EC 1.1.1.40
   NADP+ + (S)-Malate -> NADPH + CO2 + Pyruvate  (mitochondrion)
   Genes: ME2 or ME3
   Evidence: PMID 1993674

29. Methylglyoxal Synthase, EC 4.2.3.3
   Dihydroxyacetone Phosphate -> Orthophosphate + Methylglyoxal  (cytosol)
   Evidence: PMID 1537826, 16037240, 8853285
   Note: Previously EC 4.2.99.11 this rxn represents the enzymatic conversion or non-enzymatic fragmentation of dhap to mthgxl - NCD

30. Methyglyoxylate Synthase 2 (from G3P), EC 4.2.3.3
   Glyceraldehyde 3-Phosphate -> Orthophosphate + Methylglyoxal  (cytosol)
   Evidence: PMID 1537826, 16037240, 8853285
   Note: this rxn also represents the enzymatic conversion or non-enzymatic fragmentation of g3p to mthgxl - NCD

31. Acetyl Coenzyme A Hydrolase, EC 3.1.2.1
   H2O + Acetyl Coenzyme A -> H+ + CoA + Acetate  (mitochondrion)
   Genes: ACOT12
   Evidence: PMID 11322891, 12545200, 16951743, 34392, 6151837, 7696329

32. Transport Reaction
   Deoxyuridine-5'-Monophosphate [mitochondrion] -> Deoxyuridine-5'-Monophosphate [cytosol]
   Evidence: PMID 12657464, 14519855, 16194150